Valine, leucine and isoleucine biosynthesis in an organism or community that the file does not name
Subsystem of Model Exported from COBRA Toolbox (jensenlab/BacterAI), a genome-scale metabolic model of an organism or community that the file does not name. It holds 12 reactions and 9 genes.
The model file names no subsystems; reactions are grouped by the subsystem or pathway that their identifiers have in BiGG, VMH, KEGG or MetaCyc, so a group may be only a fragment of its pathway.

1. 3-Isopropylmalate:NAD+ oxidoreductase, EC 1.1.1.85
   NAD + 3-Isopropylmalate <=> NADH + H+ + 2-isopropyl-3-oxosuccinate  (cytosol)
   Genes: SMU_1383

2. 2-Oxo-4-methyl-3-carboxypentanoate decarboxylation
   H+ + 2-isopropyl-3-oxosuccinate => CO2 + 4-Methyl-2-oxopentanoate  (cytosol)
   Genes: non-enzymatic

3. 3-Carboxy-3-hydroxy-4-methylpentanoate 3-methyl-2-oxobutanoate-lyase, EC 2.3.3.13
   H2O + Acetyl-CoA + 3-Methyl-2-oxobutanoate => CoA + H+ + 2-Isopropylmalate  (cytosol)
   Genes: SMU_1384

4. L-Valine:pyruvate aminotransferase, EC 2.6.1.66
   L-Alanine + 3-Methyl-2-oxobutanoate <=> Pyruvate + L-Valine  (cytosol)
   Genes: SMU_1826

5. 2-aceto-2-hydroxybutanoate synthase, EC 2.2.1.6
   Pyruvate + H+ + 2-Oxobutyrate => CO2 + 2-Aceto-2-hydroxybutanoate  (cytosol)
   Genes: SMU_1452 and SMU_231 and SMU_232

6. (S)-2-Aceto-2-hydroxybutanoate:NADP+ oxidoreductase (isomerizing), EC 1.1.1.86
   2-Aceto-2-hydroxybutanoate <=> (R)-3-Hydroxy-3-methyl-2-oxopentanoate  (cytosol)
   Genes: SMU_233

7. (R)-2,3-Dihydroxy-3-methylpentanoate:NADP+ oxidoreductase, EC 1.1.1.86
   NADPH + H+ + (R)-3-Hydroxy-3-methyl-2-oxopentanoate <=> NADP + 2,3-Dihydroxy-3-methylvalerate  (cytosol)
   Genes: SMU_233

8. (R)-2,3-Dihydroxy-3-methylpentanoate hydro-lyase, EC 4.2.1.9
   2,3-Dihydroxy-3-methylvalerate => H2O + (S)-3-Methyl-2-oxopentanoate  (cytosol)
   Genes: SMU_2128

9. (S)-2-acetolactate pyruvate-lyase (carboxylating), EC 2.2.1.6
   2 Pyruvate + H+ => CO2 + (S)-2-Acetolactate  (cytosol)
   Genes: SMU_1452 and SMU_231 and SMU_232

10. (S)-2-Acetolactate methylmutase, EC 1.1.1.86
   (S)-2-Acetolactate <=> 2-Oxo-3-hydroxyisovalerate  (cytosol)
   Genes: SMU_233

11. (R)-2,3-Dihydroxy-3-methylbutanoate:NADP+ oxidoreductase, EC 1.1.1.86
   NADPH + H+ + 2-Oxo-3-hydroxyisovalerate <=> NADP + (R)-2,3-Dihydroxy-isovalerate  (cytosol)
   Genes: SMU_233

12. (R)-2,3-Dihydroxy-3-methylbutanoate hydro-lyase, EC 4.2.1.9
   (R)-2,3-Dihydroxy-isovalerate => H2O + 3-Methyl-2-oxobutanoate  (cytosol)
   Genes: SMU_2128